SRR9275195.asm1 (Gibbons-Lab/2021_microbiome_course_data): Fatty acid activation
Organism: an organism or community that the file does not name
7 reactions and 6 genes.
The model file names no subsystems; reactions are grouped by the subsystem or pathway that their identifiers have in BiGG, VMH, KEGG or MetaCyc, so a group may be only a fragment of its pathway.

reaction | equation | compartment | EC | gene rule | PMID
FACOAL160: Fatty acid  CoA ligase  hexadecanoate | ATP + CoA + Hexadecanoate (n-C16:0) => AMP + Palmitoyl-CoA (n-C16:0CoA) + Diphosphate | cytosol | 6.2.1.3 | k141_20_21 or k141_21_62 or k141_34_112 or k141_43_101 or k141_51_77 | -
FACOAL161: Fatty acid  CoA ligase  hexadecenoate | ATP + CoA + Hexadecenoate (n-C16:1) => AMP + Hexadecenoyl-CoA (n-C16:1CoA) + Diphosphate | cytosol | - | k141_20_21 or k141_21_62 or k141_34_112 or k141_43_101 or k141_51_77 | -
FACOAL180: Fatty acid  CoA ligase  octadecanoate | ATP + CoA + Octadecanoate (n-C18:0) => AMP + Diphosphate + Stearoyl-CoA (n-C18:0CoA) | cytosol | 6.2.1.3 | k141_20_21 or k141_21_62 or k141_34_112 or k141_43_101 or k141_51_77 | -
FACOAL181: Fatty acid  CoA ligase  octadecenoate | ATP + CoA + Octadecenoate (n-C18:1) => AMP + Octadecenoyl-CoA (n-C18:1CoA) + Diphosphate | cytosol | - | k141_20_21 or k141_21_62 or k141_34_112 or k141_43_101 or k141_4_12 or k141_51_77 | -
FACOAL1812: Fatty-acid--CoA ligase | ATP + CoA + Vaccenic acid => AMP + Diphosphate + Vaccenyl coenzyme A | cytosol | - | k141_20_21 or k141_43_101 | -
FACOAL1821: Linoleic acid:CoA ligase (AMP-forming) | ATP + CoA + Linoleic acid (all cis C18:2) n-6 => AMP + Linoleic coenzyme A + Diphosphate | cytosol | 6.2.1.3 | k141_20_21 or k141_21_62 or k141_34_112 or k141_43_101 or k141_51_77 | -
FACOAL80: Fatty-acid--CoA ligase (octanoate) | ATP + CoA + Octanoate (n-C8:0) => AMP + Octanoyl-CoA (n-C8:0CoA) + Diphosphate | cytosol | 6.2.1.3 | k141_20_21 or k141_21_62 or k141_34_112 or k141_43_101 or k141_51_77 | -

Genes: k141_20_21, k141_21_62, k141_34_112, k141_43_101, k141_51_77, k141_4_12